One subsystem of testTissueModel (opencobra/cobratoolbox), a genome-scale metabolic model of Homo sapiens: 189 reactions and 30 genes.

1. 5-glutamyl-10FTHF transport, mitochondrial
   10-formyltetrahydrofolate-[Glu](5) [mitochondrion] => 10-formyltetrahydrofolate-[Glu](5) [cytosol]
   Note: mechanism is unknown
IT

2. 6-glutamyl-10FTHF transport, mitochondrial
   10-formyltetrahydrofolate-[Glu](6) [mitochondrion] => 10-formyltetrahydrofolate-[Glu](6) [cytosol]
   Note: mechanism is unknown
IT

3. 7-glutamyl-10FTHF transport, mitochondrial
   10-formyltetrahydrofolate-[Glu](7) [mitochondrion] => 10-formyltetrahydrofolate-[Glu](7) [cytosol]
   Note: mechanism is unknown
IT

4. 10-Formyltetrahydrofolate mitochondrial transport via diffusion
   10-Formyltetrahydrofolate [cytosol] <=> 10-Formyltetrahydrofolate [mitochondrion]

5. 11-deoxycortisol intracellular transport
   11-Deoxycortisol [cytosol] <=> 11-Deoxycortisol [mitochondrion]
   Note: unknown mechanism
NJ

6. 11-deoxycorticosterone intracellular transport
   11-Deoxycorticosterone [cytosol] <=> 11-Deoxycorticosterone [mitochondrion]
   Note: unknown mechanism
NJ

7. 24,25-Dihydroxyvitamin D2 transport from mitochondria
   24R,25-Dihyoxyvitamin D2 [mitochondrion] => 24R,25-Dihyoxyvitamin D2 [cytosol]
   Note: is found in blood --> subsequently has to be transported but how?
based on Vitamins, G.F.M. Ball,2004, Blackwell publishing, 1st ed (book) pg.193 
IT

8. 24,25-Dihydroxyvitamin D3 transport from mitochondria
   24R,25-Dihydroxyvitamin D3 [mitochondrion] => 24R,25-Dihydroxyvitamin D3 [cytosol]
   Note: is found in blood --> subsequently has to be transported but how?
based on Vitamins, G.F.M. Ball,2004, Blackwell publishing, 1st ed (book) pg.193 
IT

9. 3-amino-isobutyrate transport, mitochondrial
   L-3-Amino-isobutanoate [mitochondrion] => L-3-Amino-isobutanoate [cytosol]

10. 3-methyl-2-oxobutanoate mitochondrial transport via proton symport
   3-Methyl-2-oxobutanoate [cytosol] + H+ [cytosol] => 3-Methyl-2-oxobutanoate [mitochondrion] + H+ [mitochondrion]

11. 3-Methyl-2-oxopentanoate mitochondrial transport via proton symport
   (S)-3-Methyl-2-oxopentanoate [cytosol] + H+ [cytosol] => (S)-3-Methyl-2-oxopentanoate [mitochondrion] + H+ [mitochondrion]

12. 4-aminobutanoate mitochondrial transport via diffusion
   4-Aminobutanoate [cytosol] <=> 4-Aminobutanoate [mitochondrion]

13. 4-methyl-2-oxopentanoate mitochondrial transport  via proton symport
   4-Methyl-2-oxopentanoate [cytosol] + H+ [cytosol] => 4-Methyl-2-oxopentanoate [mitochondrion] + H+ [mitochondrion]

14. 5-glutamyl-THF transport,m mitochondrial
   pentaglutamyl folate (THF) [mitochondrion] => pentaglutamyl folate (THF) [cytosol]
   Note: unknown mechanism.
IT

15. 6-glutamyl-DHF transport,m mitochondrial
   haxglutamyl folate (DHF) [mitochondrion] => haxglutamyl folate (DHF) [cytosol]
   Note: unknown mechanism.
IT

16. 6-glutamyl-THF transport,m mitochondrial
   hexaglutamyl folate (THF) [mitochondrion] => hexaglutamyl folate (THF) [cytosol]
   Note: unknown mechanism.
IT

17. 7-glutamyl-DHF transport,m mitochondrial
   heptaglutamyl folate (DHF) [mitochondrion] => heptaglutamyl folate (DHF) [cytosol]
   Note: unknown mechanism.
IT

18. 7-glutamyl-THF transport,m mitochondrial
   heptaglutamyl folate (THF) [mitochondrion] => heptaglutamyl folate (THF) [cytosol]
   Note: unknown mechanism.
IT

19. Aminoacetone transport (mitochondrial)
   Aminoacetone [mitochondrion] => Aminoacetone [cytosol]

20. Acetoacetate mitochondrial transport via H+ symport
   Acetoacetate [cytosol] + H+ [cytosol] <=> Acetoacetate [mitochondrion] + H+ [mitochondrion]
   Genes: SLC16A1
   Note: IT, TDV
changed name from "tm2" to "t2m" - NCD

21. acetaldehyde mitochondrial diffusion
   Acetaldehyde [mitochondrion] <=> Acetaldehyde [cytosol]

22. acetone mitochondrial transport via proton symport
   Acetone [cytosol] + H+ [cytosol] <=> Acetone [mitochondrion] + H+ [mitochondrion]
   Genes: SLC16A1

23. O-acetylcarnintine transport into mitochondria via diffusion
   O-Acetylcarnitine [cytosol] => O-Acetylcarnitine [mitochondrion]
   Genes: SLC25A20

24. acetate mitochondrial transport via proton symport
   Acetate [cytosol] + H+ [cytosol] <=> Acetate [mitochondrion] + H+ [mitochondrion]

25. adenosine facilated transport in mitochondria
   Adenosine [cytosol] <=> Adenosine [mitochondrion]
   Genes: SLC29A1

26. aldosterone intracellular transport
   Aldosterone [cytosol] <=> Aldosterone [mitochondrion]
   Note: specific mechanism not known
NJ

27. S-Adenosyl-L-methionine reversible transport, mitochondrial
   S-Adenosyl-L-homocysteine [mitochondrion] + S-Adenosyl-L-methionine [cytosol] <=> S-Adenosyl-L-homocysteine [cytosol] + S-Adenosyl-L-methionine [mitochondrion]
   Genes: (SLC25A26) or (SLC25A26) or (SLC25A26)
   Note: Added by RS/TV (6/17/05)

28. arginine mitochondrial transport via ornithine carrier
   L-Arginine [cytosol] + H+ [mitochondrion] <=> L-Arginine [mitochondrion] + H+ [cytosol]
   Genes: (SLC25A2) or (SLC25A15)

29. L-asparagine transport, mitochondrial
   L-Asparagine [cytosol] => L-Asparagine [mitochondrion]

30. ADP/ATP transporter, mitochondrial, EC 2.7.4.6
   ADP [cytosol] + ATP [mitochondrion] => ADP [mitochondrion] + ATP [cytosol]
   Genes: (SLC25A4) or (SLC25A6) or (SLC25A5)

31. Beta-alanine reversible mitochondrial transport (diffusion)
   beta-Alanine [cytosol] <=> beta-Alanine [mitochondrion]

32. (R)-3-Hydroxybutanoate mitochondrial transport via H+ symport
   (R)-3-Hydroxybutanoate [cytosol] + H+ [cytosol] <=> (R)-3-Hydroxybutanoate [mitochondrion] + H+ [mitochondrion]

33. Biotin reversible transport via proton symport, mitochondria
   Biotin [cytosol] + H+ [cytosol] <=> Biotin [mitochondrion] + H+ [mitochondrion]
   Genes: SLC16A1

34. Butyrate mitochondrial transport via proton symport, reversible
   Butyrate (n-C4:0) [cytosol] + H+ [cytosol] <=> Butyrate (n-C4:0) [mitochondrion] + H+ [mitochondrion]
   Genes: SLC16A1

35. Cob(II)alamine transport, mitochondrial
   Cob(II)alamin [cytosol] => Cob(II)alamin [mitochondrion]
   Genes: MMAA

36. Calcitroic acid transport from mitochondria
   Calcitroic acid (D3) [mitochondrion] => Calcitroic acid (D3) [cytosol]

37. intracellular transport
   CDP diacylglycerol (homo sapiens) [cytosol] <=> CDP diacylglycerol (homo sapiens) [mitochondrion]
   Note: unknown mechanism, presumed diffusion
NJ

38. choline transport via diffusion (cytosol to mitochondria)
   Choline [cytosol] <=> Choline [mitochondrion]

39. cholesterol intracellular transport
   Cholesterol [lysosome] <=> Cholesterol [mitochondrion]
   Genes: STARD3
   Evidence: PMID 12770731
   Note: specific mechanism not known, proton dependence for trans-mit transport has been suggested, however directionality and stoichiometry has not yet been elucidated. see PMID: 12770731 and others
NJ

40. cholesterol intracellular transport
   Cholesterol [endoplasmic reticulum] <=> Cholesterol [mitochondrion]
   Evidence: PMID 12770731
   Note: specific mechanism not known, proton dependence for trans-mit transport has been suggested, however directionality and stoichiometry has not yet been elucidated. see PMID: 12770731 and others
NJ

41. cholesterol intracellular transport
   Cholesterol [cytosol] <=> Cholesterol [mitochondrion]
   Evidence: PMID 12770731
   Note: specific mechanism not known, proton dependence for trans-mit transport has been suggested, however directionality and stoichiometry has not yet been elucidated. see PMID: 12770731 and others
NJ

42. citrate transport, mitochondrial
   Citrate [cytosol] + Phosphoenolpyruvate [mitochondrion] <=> Citrate [mitochondrion] + Phosphoenolpyruvate [cytosol]
   Genes: SLC25A1
   Note: antiport with PEP
IF

43. citrate transport, mitochondrial
   Citrate [cytosol] + L-Malate [mitochondrion] <=> Citrate [mitochondrion] + L-Malate [cytosol]
   Genes: SLC25A1
   Note: antiport with malate
IF

44. alpha-ketoglutarate/malate transporter
   2-Oxoglutarate [mitochondrion] + L-Malate [cytosol] <=> 2-Oxoglutarate [cytosol] + L-Malate [mitochondrion]
   Genes: SLC25A11

45. Malate:sulfite antiport, mitochondrial
   L-Malate [cytosol] + Sulfite [mitochondrion] <=> L-Malate [mitochondrion] + Sulfite [cytosol]
   Genes: SLC25A10

46. Malate:sulfate antiport, mitochondrial
   L-Malate [cytosol] + Sulfate [mitochondrion] <=> L-Malate [mitochondrion] + Sulfate [cytosol]
   Genes: SLC25A10

47. Malate:thiosulfate antiport, mitochondrial
   L-Malate [cytosol] + Thiosulfate [mitochondrion] <=> L-Malate [mitochondrion] + Thiosulfate [cytosol]
   Genes: SLC25A10

48. malate transport, mitochondrial
   L-Malate [cytosol] + Phosphate [mitochondrion] <=> L-Malate [mitochondrion] + Phosphate [cytosol]
   Genes: SLC25A10

49. Fumarate:thiosulfate antiport, mitochondrial
   Fumarate [cytosol] + Thiosulfate [mitochondrion] <=> Fumarate [mitochondrion] + Thiosulfate [cytosol]
   Genes: SLC25A10

50. Fumarate:sulfite antiport, mitochondrial
   Fumarate [cytosol] + Sulfite [mitochondrion] <=> Fumarate [mitochondrion] + Sulfite [cytosol]
   Genes: SLC25A10

51. Fumarate:sulfate antiport, mitochondrial
   Fumarate [cytosol] + Sulfate [mitochondrion] <=> Fumarate [mitochondrion] + Sulfate [cytosol]
   Genes: SLC25A10

52. fumarate transport, mitochondrial
   Fumarate [cytosol] + Phosphate [mitochondrion] <=> Fumarate [mitochondrion] + Phosphate [cytosol]
   Genes: SLC25A10

53. CO2 transport (diffusion), mitochondrial
   CO2 [cytosol] <=> CO2 [mitochondrion]

54. CoA transporter
   CoA [cytosol] <=> CoA [mitochondrion]
   Genes: SLC25A16
   Note: TV
May not a "real" transporter, use in heart mitochondria model only

55. L-carnitine transport out of mitochondria via diffusion
   L-Carnitine [mitochondrion] => L-Carnitine [cytosol]
   Genes: SLC25A20

56. cortisol intracellular transport
   Cortisol [cytosol] <=> Cortisol [mitochondrion]
   Note: unknown mechanism
NJ

57. corticosterone intracellular transport
   Corticosterone [cytosol] <=> Corticosterone [mitochondrion]
   Note: unknown mechanism
NJ

58. Cyanide transport via diffusion (mitochondrial)
   Hydrogen cyanide [cytosol] <=> Hydrogen cyanide [mitochondrion]
   Note: assumed to be readily diffusible

MM

59. cytidine facilated transport in mitochondria
   Cytidine [cytosol] <=> Cytidine [mitochondrion]
   Genes: SLC29A1

60. lipid, flip-flop intracellular transport
   all trans Decaprenyl diphosphate [cytosol] <=> all trans Decaprenyl diphosphate [mitochondrion]
   Evidence: PMID 12840657
   Note: ubiquinone precursor, transport by "diffusion" -> actually beleived to be flip-flop mechanism (PMID: 12840657). 
NJ

61. deoyguanosine transport in mitochondria
   Deoxyguanosine [cytosol] <=> Deoxyguanosine [mitochondrion]

62. dihydrofolate reversible mitochondrial transport
   7,8-Dihydrofolate [cytosol] <=> 7,8-Dihydrofolate [mitochondrion]

63. dimethylglycine transport via diffusion (cytosol to mitochondria)
   N,N-Dimethylglycine [cytosol] <=> N,N-Dimethylglycine [mitochondrion]

64. dATP transport via ADP antiport
   ADP [mitochondrion] + dATP [cytosol] => ADP [cytosol] + dATP [mitochondrion]
   Genes: SLC25A19

65. dATP transport via ATP antiport
   ATP [mitochondrion] + dATP [cytosol] => ATP [cytosol] + dATP [mitochondrion]
   Genes: SLC25A19

66. dUTP transport via ADP antiport
   ADP [mitochondrion] + dUTP [cytosol] => ADP [cytosol] + dUTP [mitochondrion]
   Genes: SLC25A19

67. dUTP transport via ATP antiport
   ATP [mitochondrion] + dUTP [cytosol] => ATP [cytosol] + dUTP [mitochondrion]
   Genes: SLC25A19

68. dTTP transport via ATP antiport
   ATP [mitochondrion] + dTTP [cytosol] => ATP [cytosol] + dTTP [mitochondrion]
   Genes: SLC25A19

69. dTTP transport via ADP antiport
   ADP [mitochondrion] + dTTP [cytosol] => ADP [cytosol] + dTTP [mitochondrion]
   Genes: SLC25A19

70. dCTP transport via ADP antiport
   ADP [mitochondrion] + dCTP [cytosol] => ADP [cytosol] + dCTP [mitochondrion]
   Genes: SLC25A19

71. dCTP transport via ATP antiport
   ATP [mitochondrion] + dCTP [cytosol] => ATP [cytosol] + dCTP [mitochondrion]
   Genes: SLC25A19

72. dGTP transport via ATP antiport
   ATP [mitochondrion] + dGTP [cytosol] => ATP [cytosol] + dGTP [mitochondrion]
   Genes: SLC25A19

73. dGTP transport via ADP antiport
   ADP [mitochondrion] + dGTP [cytosol] => ADP [cytosol] + dGTP [mitochondrion]
   Genes: SLC25A19

74. D-lactate transport, mitochondrial
   H+ [cytosol] + D-Lactate [cytosol] <=> H+ [mitochondrion] + D-Lactate [mitochondrion]
   Genes: SLC16A1

75. formaldehyde transport via diffusion (mitochondrial)
   Formaldehyde [mitochondrion] <=> Formaldehyde [cytosol]

76. iron (II) transport
   Fe2+ [cytosol] + H+ [cytosol] => Fe2+ [mitochondrion] + H+ [mitochondrion]
   Note: TDV
Lange H, 1999.

77. formate mitochondrial transport
   Formate [mitochondrion] <=> Formate [cytosol]

78. L-glutamine transport via electroneutral transporter
   L-Glutamine [cytosol] => L-Glutamine [mitochondrion]
   Note: TV (6/7/2005)
Study in rat liver (Soboll, 1991)

79. L-glutamate reversible transport via proton symport, mitochondrial
   L-Glutamate [cytosol] + H+ [cytosol] <=> L-Glutamate [mitochondrion] + H+ [mitochondrion]
   Genes: (SLC25A18) or (SLC25A12) or (SLC25A22) or (SLC25A13)

80. aspartate-glutamate mitochondrial shuttle
   L-Aspartate [mitochondrion] + L-Glutamate [cytosol] + H+ [cytosol] <=> L-Aspartate [cytosol] + L-Glutamate [mitochondrion] + H+ [mitochondrion]
   Genes: (SLC25A12) or (SLC25A13)

81. cysteinesulfinate-aspartate mitochondrial shuttle
   3-Sulfino-L-alanine [mitochondrion] + L-Aspartate [cytosol] <=> 3-Sulfino-L-alanine [cytosol] + L-Aspartate [mitochondrion]
   Genes: (SLC25A13) or (SLC25A12)
   Evidence: PMID 486467

82. glyoxylate transport, mitochondrial
   Glyoxylate [cytosol] <=> Glyoxylate [mitochondrion]

83. Glycine betaine transport via diffusion (mitochondria to cytosol)
   Glycine betaine [mitochondrion] <=> Glycine betaine [cytosol]

84. glycerol-3-phosphate shuttle
   Glycerol 3-phosphate [cytosol] => Glycerol 3-phosphate [mitochondrion]

85. glycerol transport
   Glycerol [cytosol] <=> Glycerol [mitochondrion]

86. glycine passive transport to mitochondria
   Glycine [cytosol] <=> Glycine [mitochondrion]
   Note: TDV
Biochim Biophys Acta. 1980 Jun 6;598(3):588-94

87. guanosine facilated transport in mitochondria
   Guanosine [cytosol] <=> Guanosine [mitochondrion]
   Genes: SLC29A1

88. hydrogen peroxide mitochondrial transport
   Hydrogen peroxide [cytosol] <=> Hydrogen peroxide [mitochondrion]

89. H2O transport, mitochondrial
   H2O [cytosol] <=> H2O [mitochondrion]
   Genes: AQP8

90. Hydroxymethylglutaryl-CoA reversible mitochondrial transport
   Hydroxymethylglutaryl-CoA [cytosol] <=> Hydroxymethylglutaryl-CoA [mitochondrion]

91. Uncoupling protein
   H+ [cytosol] => H+ [mitochondrion]
   Genes: (SLC25A14) or (UCP3) or (UCP3) or (UCP2) or (SLC25A14) or (UCP1) or (SLC25A27)

92. Isoleucine mitochondrial transport
   L-Isoleucine [cytosol] <=> L-Isoleucine [mitochondrion]

93. inosine facilated transport in mitochondria
   Inosine [cytosol] <=> Inosine [mitochondrion]
   Genes: SLC29A1

94. leucine mitochondrial transport
   L-Leucine [cytosol] <=> L-Leucine [mitochondrion]

95. Lysine mitochondrial transport via ornithine carrier
   H+ [mitochondrion] + L-Lysine [cytosol] <=> H+ [cytosol] + L-Lysine [mitochondrion]
   Genes: (SLC25A2) or (SLC25A15)

96. L-lactate transport via diffusion (cytosol to mitochondria)
   L-Lactate [cytosol] => L-Lactate [mitochondrion]
   Genes: AQP9

97. L-lactate transport, mitochondrial
   H+ [cytosol] + L-Lactate [cytosol] <=> H+ [mitochondrion] + L-Lactate [mitochondrion]
   Genes: SLC16A1

98. N-acetyl-L-aspartate transport (mitochondria to cytosol)
   N-Acetyl-L-aspartate [mitochondrion] => N-Acetyl-L-aspartate [cytosol]

99. superoxide anion transport via diffusion (mitochondria)
   Superoxide anion [cytosol] <=> Superoxide anion [mitochondrion]

100. O2 transport (diffusion)
   O2 [cytosol] <=> O2 [mitochondrion]

101. Octanoyl-CoA transport, diffusion
   Octanoyl-CoA (n-C8:0CoA) [cytosol] => Octanoyl-CoA (n-C8:0CoA) [mitochondrion]

102. ornithine mitochondrial transport via proton antiport
   H+ [cytosol] + Ornithine [mitochondrion] <=> H+ [mitochondrion] + Ornithine [cytosol]
   Genes: (SLC25A2) or (SLC25A15)

103. ornithine mitochondrial transport exchange with citruline
   L-Citrulline [cytosol] + H+ [cytosol] + Ornithine [mitochondrion] <=> L-Citrulline [mitochondrion] + H+ [mitochondrion] + Ornithine [cytosol]
   Genes: (SLC25A15) or (SLC25A2)
   Note: TDV (ornithine carrier)

104. citrulline mitochondrial transport via proton antiport
   L-Citrulline [mitochondrion] <=> L-Citrulline [cytosol]
   Genes: (SLC25A2) or (SLC25A15)

105. phosphatidylcholine flippase
   ATP [cytosol] + H2O [cytosol] + Phosphatidylcholine (homo sapiens) [mitochondrion] => ADP [cytosol] + H+ [cytosol] + Phosphatidylcholine (homo sapiens) [cytosol] + Phosphate [cytosol]
   Genes: ATP10A
   Evidence: PMID 10856717
   Note: See PMID: 10856717 - FLOPPASE activity
no detailed data on which compartment ATP hydrolysis occurs, so for the time being assumed to be cytosolic
NJ

106. phosphatidylethanolamine flippase
   ATP [cytosol] + H2O [cytosol] + phosphatidylethanolamine (homo sapiens) [cytosol] => ADP [cytosol] + H+ [cytosol] + phosphatidylethanolamine (homo sapiens) [mitochondrion] + Phosphate [cytosol]
   Genes: (ATP8A1) or (ATP10A)
   Evidence: PMID 10856717
   Note: See PMID: 10856717 - flippase activity
no detailed data on which compartment ATP hydrolysis occurs, so for the time being assumed to be cytosolic
NJ

107. phosphatidylethanolamine scramblase
   phosphatidylethanolamine (homo sapiens) [cytosol] <=> phosphatidylethanolamine (homo sapiens) [mitochondrion]
   Evidence: PMID 10856717
   Note: for assumed reversible, non-energy dep scramblase mechanism (PMID: 10856717).
NJ

108. Heme transport to cytosol
   Protoheme [mitochondrion] <=> Protoheme [cytosol]
   Note: TDV
changed name to"tm" to indicate mitochondrial transport NCD

109. phosphate transporter, mitochondrial
   H+ [cytosol] + Phosphate [cytosol] <=> H+ [mitochondrion] + Phosphate [mitochondrion]
   Genes: (SLC25A3) or (SLC25A3) or (SLC25A3) or (SLC25A3)

110. Propionate transport, diffusion
   Propionate (n-C3:0) [cytosol] => Propionate (n-C3:0) [mitochondrion]
   Note: TDV
Short-chain fatty acid can diffuse through mitochondrial membrane

111. pregnenolone intracellular transport
   Pregnenolone [cytosol] <=> Pregnenolone [mitochondrion]
   Note: unknown mechanism
NJ

112. L-proline transport, mitochondrial
   L-Proline [cytosol] <=> L-Proline [mitochondrion]

113. phosphatidylserine flippase
   ATP [cytosol] + H2O [cytosol] + phosphatidylserine (homo sapiens) [cytosol] => ADP [cytosol] + H+ [cytosol] + Phosphate [cytosol] + phosphatidylserine (homo sapiens) [mitochondrion]
   Genes: (ATP8A1) or (ATP10A)
   Evidence: PMID 10856717
   Note: See PMID: 10856717 - flippase activity
no detailed data on which compartment ATP hydrolysis occurs, so for the time being assumed to be cytosolic
NJ

114. Pyridoxamine 5'-phosphate transport via diffusion, mitochondrial
   Pyridoxamine 5'-phosphate [cytosol] <=> Pyridoxamine 5'-phosphate [mitochondrion]

115. Pyridoxal 5'-phosphate transport via diffusion, mitochondrial
   Pyridoxal 5'-phosphate [cytosol] <=> Pyridoxal 5'-phosphate [mitochondrion]

116. pyruvate mitochondrial transport via proton symport
   H+ [cytosol] + Pyruvate [cytosol] <=> H+ [mitochondrion] + Pyruvate [mitochondrion]
   Genes: SLC16A1
   Note: IF
changed name from "tm" to "t2m" - NCD

117. Sarcosine transport (mitochondrial)
   Sarcosine [cytosol] => Sarcosine [mitochondrion]

118. succinate transport, mitochondrial
   Phosphate [mitochondrion] + Succinate [cytosol] <=> Phosphate [cytosol] + Succinate [mitochondrion]
   Genes: SLC25A10

119. Thiocyanate transport via diffusion (mitochondrial)
   Thiocyanate [mitochondrion] => Thiocyanate [cytosol]
   Evidence: PMID 6351723
   Note: thiocyanate is found excreted in urine (PMID: 6351723)

MM

120. 5,6,7,8-Tetrahydrofolate transport, diffusion, mitochondrial
   5,6,7,8-Tetrahydrofolate [cytosol] <=> 5,6,7,8-Tetrahydrofolate [mitochondrion]

121. Thiamine monophosphate transport, mitochondrial
   hydroxide ion [mitochondrion] + Thiamin monophosphate [cytosol] <=> hydroxide ion [cytosol] + Thiamin monophosphate [mitochondrion]

122. Thiamine diphosphate transport in via anion antiport, mitochondria
   2 hydroxide ion [mitochondrion] + Thiamine diphosphate [cytosol] => 2 hydroxide ion [cytosol] + Thiamine diphosphate [mitochondrion]

123. Thiamine transport in via proton symport, mitochondrial
   H+ [cytosol] + Thiamin [cytosol] => H+ [mitochondrion] + Thiamin [mitochondrion]

124. thymd transport
   Thymidine [cytosol] <=> Thymidine [mitochondrion]
   Genes: SLC29A1

125. uridine facilated transport in mitochondria
   Uridine [cytosol] <=> Uridine [mitochondrion]
   Genes: SLC29A1

126. Valine reversible mitochondrial transport
   L-Valine [cytosol] <=> L-Valine [mitochondrion]

127. Vitamin D2 transport from mitochondria
   Vitamin D2 [mitochondrion] <=> Vitamin D2 [cytosol]
   Note: I am not sure how vitamin D3 is transported in cytosol
based on Vitamins, G.F.M. Ball,2004, Blackwell publishing, 1st ed (book) pg.193 
IT

128. 27 hydroxy cholesterol transport
   27-Hydroxycholesterol [endoplasmic reticulum] <=> 27-Hydroxycholesterol [mitochondrion]
   Note: unknown mechanism
NJ

129. lipid, flip-flop intracellular transport
   3alpha,7alpha-Dihydroxy-5beta-cholestane [cytosol] <=> 3alpha,7alpha-Dihydroxy-5beta-cholestane [mitochondrion]
   Evidence: PMID 12840657
   Note: cholesterol precursor, transport by "diffusion" -> actually beleived to be flip-flop mechanism (PMID: 12840657). 
NJ

130. lipid, flip-flop intracellular transport
   3alpha,7alpha,12alpha-Trihydroxy-5beta-cholestane [cytosol] <=> 3alpha,7alpha,12alpha-Trihydroxy-5beta-cholestane [mitochondrion]
   Evidence: PMID 12840657
   Note: cholesterol precursor, transport by "diffusion" -> actually beleived to be flip-flop mechanism (PMID: 12840657). 
NJ

131. 25-hydroxyvitamin D2 transport in mitochondria
   25-Hydroxyvitamin D2 [cytosol] => 25-Hydroxyvitamin D2 [mitochondrion]
   Note: is found in blood --> subsequently has to be transported but how?
based on Vitamins, G.F.M. Ball,2004, Blackwell publishing, 1st ed (book) pg.193 
IT

132. 25-hydroxyvitamin D2 transport from mitochondria
   25-Hydroxyvitamin D2 [mitochondrion] => 25-Hydroxyvitamin D2 [cytosol]
   Note: is found in blood --> subsequently has to be transported but how?
based on Vitamins, G.F.M. Ball,2004, Blackwell publishing, 1st ed (book) pg.193 
IT

133. 25-hydroxyvitamin D3 transport in mitochondria
   25-Hydroxyvitamin D3 [cytosol] => 25-Hydroxyvitamin D3 [mitochondrion]
   Note: is found in blood --> subsequently has to be transported but how?
based on Vitamins, G.F.M. Ball,2004, Blackwell publishing, 1st ed (book) pg.193 
IT

134. 25-hydroxyvitamin D3 transport from mitochondria
   25-Hydroxyvitamin D3 [mitochondrion] => 25-Hydroxyvitamin D3 [cytosol]
   Note: is found in blood --> subsequently has to be transported but how?
based on Vitamins, G.F.M. Ball,2004, Blackwell publishing, 1st ed (book) pg.193 
IT

135. dADP transport via dCDP antiport
   dADP [cytosol] + dCDP [mitochondrion] => dADP [mitochondrion] + dCDP [cytosol]
   Genes: SLC25A19

136. dUDP transport via dADP antiport
   dADP [mitochondrion] + dUDP [cytosol] => dADP [cytosol] + dUDP [mitochondrion]
   Genes: SLC25A19

137. dADP transport via dGDP antiport
   dADP [cytosol] + dGDP [mitochondrion] => dADP [mitochondrion] + dGDP [cytosol]
   Genes: SLC25A19

138. dTDP transport via dADP antiport
   dADP [mitochondrion] + dTDP [cytosol] => dADP [cytosol] + dTDP [mitochondrion]
   Genes: SLC25A19

139. dADP transport via ADP antiport
   ADP [mitochondrion] + dADP [cytosol] => ADP [cytosol] + dADP [mitochondrion]
   Genes: SLC25A19

140. dCDP transport via dADP antiport
   dADP [mitochondrion] + dCDP [cytosol] => dADP [cytosol] + dCDP [mitochondrion]
   Genes: SLC25A19

141. dADP transport via ATP antiport
   ATP [mitochondrion] + dADP [cytosol] => ATP [cytosol] + dADP [mitochondrion]
   Genes: SLC25A19

142. dGDP transport via dADP antiport
   dADP [mitochondrion] + dGDP [cytosol] => dADP [cytosol] + dGDP [mitochondrion]
   Genes: SLC25A19

143. dADP transport via dUDP antiport
   dADP [cytosol] + dUDP [mitochondrion] => dADP [mitochondrion] + dUDP [cytosol]
   Genes: SLC25A19

144. dUTP transport via dADP antiport
   dADP [mitochondrion] + dUTP [cytosol] => dADP [cytosol] + dUTP [mitochondrion]
   Genes: SLC25A19

145. dADP transport via dTDP antiport
   dADP [cytosol] + dTDP [mitochondrion] => dADP [mitochondrion] + dTDP [cytosol]
   Genes: SLC25A19

146. dTTP transport via dADP antiport
   dADP [mitochondrion] + dTTP [cytosol] => dADP [cytosol] + dTTP [mitochondrion]
   Genes: SLC25A19

147. dCTP transport via dADP antiport
   dADP [mitochondrion] + dCTP [cytosol] => dADP [cytosol] + dCTP [mitochondrion]
   Genes: SLC25A19

148. dGTP transport via dADP antiport
   dADP [mitochondrion] + dGTP [cytosol] => dADP [cytosol] + dGTP [mitochondrion]
   Genes: SLC25A19

149. dATP transport via dADP antiport
   dADP [mitochondrion] + dATP [cytosol] => dADP [cytosol] + dATP [mitochondrion]
   Genes: SLC25A19

150. dTDP transport via ATP antiport
   ATP [mitochondrion] + dTDP [cytosol] => ATP [cytosol] + dTDP [mitochondrion]
   Genes: SLC25A19

151. dUDP transport via dTDP antiport
   dTDP [mitochondrion] + dUDP [cytosol] => dTDP [cytosol] + dUDP [mitochondrion]
   Genes: SLC25A19

152. dTDP transport via ADP antiport
   ADP [mitochondrion] + dTDP [cytosol] => ADP [cytosol] + dTDP [mitochondrion]
   Genes: SLC25A19

153. dCDP transport via dTDP antiport
   dCDP [cytosol] + dTDP [mitochondrion] => dCDP [mitochondrion] + dTDP [cytosol]
   Genes: SLC25A19

154. dUDP transport via dCDP antiport
   dCDP [mitochondrion] + dUDP [cytosol] => dCDP [cytosol] + dUDP [mitochondrion]
   Genes: SLC25A19

155. dCDP transport via dUDP antiport
   dCDP [cytosol] + dUDP [mitochondrion] => dCDP [mitochondrion] + dUDP [cytosol]
   Genes: SLC25A19

156. dTDP transport via dCDP antiport
   dCDP [mitochondrion] + dTDP [cytosol] => dCDP [cytosol] + dTDP [mitochondrion]
   Genes: SLC25A19

157. dCDP transport via dGDP antiport
   dCDP [cytosol] + dGDP [mitochondrion] => dCDP [mitochondrion] + dGDP [cytosol]
   Genes: SLC25A19

158. dGDP transport via dCDP antiport
   dCDP [mitochondrion] + dGDP [cytosol] => dCDP [cytosol] + dGDP [mitochondrion]
   Genes: SLC25A19

159. dCDP transport via ADP antiport
   ADP [mitochondrion] + dCDP [cytosol] => ADP [cytosol] + dCDP [mitochondrion]
   Genes: SLC25A19

160. dATP transport via dCDP antiport
   dATP [cytosol] + dCDP [mitochondrion] => dATP [mitochondrion] + dCDP [cytosol]
   Genes: SLC25A19

161. dCDP transport via ATP antiport
   ATP [mitochondrion] + dCDP [cytosol] => ATP [cytosol] + dCDP [mitochondrion]
   Genes: SLC25A19

162. dUTP transport via dCDP antiport
   dCDP [mitochondrion] + dUTP [cytosol] => dCDP [cytosol] + dUTP [mitochondrion]
   Genes: SLC25A19

163. dTTP transport via dCDP antiport
   dCDP [mitochondrion] + dTTP [cytosol] => dCDP [cytosol] + dTTP [mitochondrion]
   Genes: SLC25A19

164. dCTP transport via dCDP antiport
   dCDP [mitochondrion] + dCTP [cytosol] => dCDP [cytosol] + dCTP [mitochondrion]
   Genes: SLC25A19

165. dGTP transport via dCDP antiport
   dCDP [mitochondrion] + dGTP [cytosol] => dCDP [cytosol] + dGTP [mitochondrion]
   Genes: SLC25A19

166. dUDP transport via dGDP antiport
   dGDP [mitochondrion] + dUDP [cytosol] => dGDP [cytosol] + dUDP [mitochondrion]
   Genes: SLC25A19

167. dGDP transport via ATP antiport
   ATP [mitochondrion] + dGDP [cytosol] => ATP [cytosol] + dGDP [mitochondrion]
   Genes: SLC25A19

168. dTDP transport via dGTP antiport
   dGDP [mitochondrion] + dTDP [cytosol] => dGDP [cytosol] + dTDP [mitochondrion]
   Genes: SLC25A19

169. dGDP transport via dUDP antiport
   dGDP [cytosol] + dUDP [mitochondrion] => dGDP [mitochondrion] + dUDP [cytosol]
   Genes: SLC25A19

170. dUTP transport via dGDP antiport
   dGDP [mitochondrion] + dUTP [cytosol] => dGDP [cytosol] + dUTP [mitochondrion]
   Genes: SLC25A19

171. dGDP transport via dTDP antiport
   dGDP [cytosol] + dTDP [mitochondrion] => dGDP [mitochondrion] + dTDP [cytosol]
   Genes: SLC25A19

172. dTTP transport via dGDP antiport
   dGDP [mitochondrion] + dTTP [cytosol] => dGDP [cytosol] + dTTP [mitochondrion]
   Genes: SLC25A19

173. dCTP transport via dGDP antiport
   dCTP [cytosol] + dGDP [mitochondrion] => dCTP [mitochondrion] + dGDP [cytosol]
   Genes: SLC25A19

174. dGTP transport via dGDP antiport
   dGDP [mitochondrion] + dGTP [cytosol] => dGDP [cytosol] + dGTP [mitochondrion]
   Genes: SLC25A19

175. dATP transport via dGDP antiport
   dATP [cytosol] + dGDP [mitochondrion] => dATP [mitochondrion] + dGDP [cytosol]
   Genes: SLC25A19

176. dTDP transport via dUDP antiport
   dTDP [cytosol] + dUDP [mitochondrion] => dTDP [mitochondrion] + dUDP [cytosol]
   Genes: SLC25A19

177. dUTP transport via dTDP antiport
   dTDP [mitochondrion] + dUTP [cytosol] => dTDP [cytosol] + dUTP [mitochondrion]
   Genes: SLC25A19

178. dTTP transport via dTDP antiport
   dTDP [mitochondrion] + dTTP [cytosol] => dTDP [cytosol] + dTTP [mitochondrion]
   Genes: SLC25A19

179. dATP transport via dTDP antiport
   dATP [cytosol] + dTDP [mitochondrion] => dATP [mitochondrion] + dTDP [cytosol]
   Genes: SLC25A19

180. dGTP transport via dTDP antiport
   dGTP [cytosol] + dTDP [mitochondrion] => dGTP [mitochondrion] + dTDP [cytosol]
   Genes: SLC25A19

181. dUDP transport via ADP antiport
   ADP [mitochondrion] + dUDP [cytosol] => ADP [cytosol] + dUDP [mitochondrion]
   Genes: SLC25A19

182. dUTP transport via dUDP antiport
   dUDP [mitochondrion] + dUTP [cytosol] => dUDP [cytosol] + dUTP [mitochondrion]
   Genes: SLC25A19

183. dUDP transport via ATP antiport
   ATP [mitochondrion] + dUDP [cytosol] => ATP [cytosol] + dUDP [mitochondrion]
   Genes: SLC25A19

184. dTTP transport via dUDP antiport
   dTTP [cytosol] + dUDP [mitochondrion] => dTTP [mitochondrion] + dUDP [cytosol]
   Genes: SLC25A19

185. dATP transport via dUDP antiport
   dATP [cytosol] + dUDP [mitochondrion] => dATP [mitochondrion] + dUDP [cytosol]
   Genes: SLC25A19

186. dCTP transport via dUDP antiport
   dCTP [cytosol] + dUDP [mitochondrion] => dCTP [mitochondrion] + dUDP [cytosol]
   Genes: SLC25A19

187. dGTP transport via dUDP antiport
   dGTP [cytosol] + dUDP [mitochondrion] => dGTP [mitochondrion] + dUDP [cytosol]
   Genes: SLC25A19

188. Vitamin D3 transport from mitochondria
   Vitamin D3 [mitochondrion] => Vitamin D3 [cytosol]
   Note: I am not sure how vitamin D3 is transported in cytosol
based on Vitamins, G.F.M. Ball,2004, Blackwell publishing, 1st ed (book) pg.193 
IT

189. Vitamin D3 transport in mitochondria
   Vitamin D3 [cytosol] => Vitamin D3 [mitochondrion]
   Note: I am not sure how vitamin D3 is transported from cytosol in mitochondria
based on Vitamins, G.F.M. Ball,2004, Blackwell publishing, 1st ed (book) pg.193 
IT

Genes: SLC25A13, SLC25A12, SLC16A1, SLC25A20, SLC29A1, SLC25A11, SLC25A26, SLC25A2, SLC25A15, SLC25A4, SLC25A6, SLC25A5, MMAA, STARD3, SLC25A1, SLC25A16, SLC25A19, SLC25A10, SLC25A18, SLC25A22, AQP8, SLC25A14, UCP3, UCP2, UCP1, SLC25A27, AQP9, ATP10A, ATP8A1, SLC25A3

Subsystem: Transport, Mitochondrial